# De Novo Triacylglycerol Biosynthesis TG(i-22:0/a-17:0/14:0) (SMP0149059)

Organism: Mus musculus
Category: Metabolite Pathway / Metabolic

## Description
A triglyceride (TG, triacylglycerol, TAG, or triacylglyceride) is an ester derived from glycerol and three fatty acids. Triglycerides are the main constituents of body fat in humans and other animals, as well as vegetable fat. They are also present in the blood to enable the bidirectional transference of adipose fat and blood glucose from the liver, and are a major component of human skin oils. (Wikipedia) De novo biosynthesis of triglycerides is also known as the phosphatidic acid pathway, and it is mainly associated with the liver and adipose tissue. All membrane-localized enzymes are coloured dark green in the image. First, dihydroxyacetone phosphate (or glycerone phosphate) from glycolysis is used by the cytosolic enzyme glycerol-3-phosphate dehydrogenase [NAD(+)] to synthesize sn-glycerol 3-phosphate. Second, the mitochondrial outer membrane enzyme glycerol-3-phosphate acyltransferase esterifies an acyl-group to the sn-1 position of sn-glycerol 3-phosphate to form 1-acyl-sn-glycerol 3-phosphate (lysophosphatidic acid or LPA). The next three steps are localized to the endoplasmic reticulum membrane. The enzyme 1-acyl-sn-glycerol-3-phosphate acyltransferase converts LPA into phosphatidic acid (1,2-diacyl-sn-glycerol 3-phosphate) by esterifying an acyl-group to the sn-2 position of the glycerol backbone. Next, magnesium-dependent phosphatidate phosphatase catalyzes the conversion of phosphatidic acid into diacylglycerol. Last, the enzyme diacylglycerol O-acyltransferase synthesizes triacylglycerol from diacylglycerol and a fatty acyl-CoA.

## Reactions among these elements
1. Dihydroxyacetone phosphate + NADH => Glycerol 3-phosphate + NAD; catalysed by Glycerol-3-phosphate dehydrogenase [NAD(+)], cytoplasmic (Gpd1)
2. Isodocosanoyl-CoA + Glycerol 3-phosphate => Coenzyme A + LysoPA(i-22:0/0:0); catalysed by Glycerol-3-phosphate acyltransferase (Gpam)
3. LysoPA(i-22:0/0:0) + Anteisoheptadecanoyl-CoA => Coenzyme A + PA(i-22:0/a-17:0); catalysed by 1-Acyl-sn-glycerol-3-phosphate acyltransferase (Agpat2)
4. PA(i-22:0/a-17:0) + Water => DG(i-22:0/a-17:0/0:0) + Phosphate; catalysed by Phosphatidate phosphatase (Lpin1)
5. DG(i-22:0/a-17:0/0:0) + Tetradecanoyl-CoA  => TG(i-22:0/a-17:0/14:0) + Coenzyme A; catalysed by Diacylglycerol O-acyltransferase

## Proteins
Glycerol-3-phosphate dehydrogenase [NAD(+)], cytoplasmic (Gpd1, P13707)

## Metabolites
Anteisoheptadecanoyl-CoA; Coenzyme A; DG(i-22:0/a-17:0/0:0); Dihydroxyacetone phosphate; Glycerol 3-phosphate; Hydrogen Ion; Isodocosanoyl-CoA; LysoPA(i-22:0/0:0); NAD; NADH; PA(i-22:0/a-17:0); Phosphate; Tetradecanoyl-CoA ; TG(i-22:0/a-17:0/14:0); Water

## References
PMID 3027100, PMID 3755721, PMID 3015943, PMID 1721057, PMID 16682971, PMID 16141072, PMID 9299423, PMID 14656967, PMID 15367102, PMID 11792863, PMID 11138012, PMID 9789033